CAG-269_sp904419495 (ParkinsonLab/Chicken_microbiome): NAD salvage pathway I (PNC VI cycle)
Organism: an organism or community that the file does not name
3 reactions and 2 genes.

reaction | equation | compartment | EC | gene rule | PMID
rxn00938_c0: Nicotinamide amidohydrolase | H2O + Nicotinamide → NH3 + Niacin | cytosol | 3.5.1.19 | k141_857_3666_2179 | -
rxn01265_c0: Nicotinate D-ribonucleotide:diphosphate phosphoribosyltransferase | PRPP + Niacin → PPi + Nicotinate ribonucleotide | cytosol | 6.3.4.21, 2.4.2.11 | k141_835_8799_7387 | -
rxn08981_c0: nicotinic acid mononucleotide pyrophosphorylase | H2O + ATP + PRPP + Niacin → PPi + Phosphate + H+ + ADP + Nicotinate ribonucleotide | cytosol | 6.3.4.21, 2.4.2.11 | k141_835_8799_7387 | -